One subsystem of SRR9220198.asm1 (Gibbons-Lab/2021_microbiome_course_data), a genome-scale metabolic model of an organism or community that the file does not name: 3 reactions and 2 genes.
The model file names no subsystems; reactions are grouped by the subsystem or pathway that their identifiers have in BiGG, VMH, KEGG or MetaCyc, so a group may be only a fragment of its pathway.

reaction | equation | compartment | EC | gene rule | PMID
Galactose-6-phosphate isomerase | D-Galactose 6-phosphate ⇌ D-Tagatose 6-phosphate | cytosol | - | - | -
Galactose 1 phosphate uridylyltransferase | Alpha-D-Galactose 1-phosphate + H+ + UTP ⇌ Diphosphate + UDPgalactose | cytosol | 2.7.7.10, 2.7.7.64 | k141_16_56 | -
Raffinose galactohydrolase | H2O + Raffinose → D-Galactose + Sucrose | cytosol | 3.2.1.22 | k141_20_10 | -

Subsystem: Galactose metabolism